One subsystem of Path2Models BMID000000140562, a genome-scale metabolic model of Geobacter sulfurreducens (strain ATCC 51573 / DSM 12127 / PCA): 34 reactions and 48 genes.
The model assigns no subsystems; reactions are grouped by the KEGG pathway of their KEGG reaction, so a group may be only a fragment of its pathway. Arrows are two-way because the pipeline did not curate directions.

1. ATP:L-aspartate 4-phosphotransferase, EC 2.7.2.4
   ATP + L-aspartate(1-) <=> 4-phosphonato-L-aspartic acid(2-) + ADP  (intracellular)
   Genes: GSU1799 or MetaCyc_GH27_1824_MONOMER

2. L-Aspartate-4-semialdehyde:NADP+ oxidoreductase (phosphorylating), EC 1.2.1.11
   H(+) + 4-phosphonato-L-aspartic acid(2-) + NADPH <=> L-aspartate 4-semialdehyde + NADP(+) + phosphate  (intracellular)
   Genes: GSU2878 or MetaCyc_GH27_2919_MONOMER

3. L-Homoserine:NAD+ oxidoreductase, EC 1.1.1.3
   H(+) + NADH(2-) + L-aspartate 4-semialdehyde <=> L-homoserine zwitterion + NAD(+)  (intracellular)
   Genes: GSU1693

4. L-homoserine:NADP+ oxidoreductase, EC 1.1.1.3
   H(+) + L-aspartate 4-semialdehyde + NADPH <=> L-homoserine zwitterion + NADP(+)  (intracellular)
   Genes: GSU1693 or MetaCyc_GH27_1710_MONOMER

5. Acetyl-CoA:L-homoserine O-acetyltransferase, EC 2.3.1.31
   CoA + O-acetyl-L-homoserine zwitterion <=> acetyl-CoA(4-) + L-homoserine zwitterion  (intracellular)
   Genes: GSU2462 or MetaCyc_GH27_2495_MONOMER

6. acetyl-CoA:L-serine O-acetyltransferase, EC 2.3.1.30
   CoA + O-acetyl-L-serine zwitterion <=> acetyl-CoA(4-) + L-serine  (intracellular)
   Genes: GSU2572 or MetaCyc_GH27_2605_MONOMER

7. 5-Methylthio-5-deoxy-D-ribose-1-phosphate ketol-isomerase, EC 5.3.1.23
   S-methyl-5-thio-alpha-D-ribose 1-phosphate(2-) <=> S-methyl-5-thio-D-ribulose 1-phosphate(2-)  (intracellular)
   Genes: GSU3379

8. S-methyl-5'-thioadenosine:phosphate S-methyl-5-thio-alpha-D-ribosyl-transferase, EC 2.4.2.28
   adenine + S-methyl-5-thio-alpha-D-ribose 1-phosphate(2-) <=> 5'-S-methyl-5'-thioadenosine + phosphate  (intracellular)
   Genes: GSU1112 or MetaCyc_GH27_1119_MONOMER

9. Methylthioadenosine methylthioribohydrolase, EC 3.2.2.16, 3.2.2.9
   adenine + 5-S-methyl-5-thio-alpha-D-ribofuranose <=> 5'-S-methyl-5'-thioadenosine + H2O  (intracellular)
   Genes: GSU0453 or GSU1897 or MetaCyc_GH27_457_MONOMER or MetaCyc_GH27_1927_MONOMER

10. S-adenosylmethioninamine:putrescine 3-aminopropyltransferase, EC 2.5.1.16
   H(+) + spermidine(3+) + 5'-S-methyl-5'-thioadenosine <=> putrescine + S-adenosylmethioninaminium  (intracellular)
   Genes: GSU2502 or MetaCyc_GH27_2535_MONOMER

11. S-adenosylmethioninamine:spermidine 3-aminopropyltransferase, EC 2.5.1.16, 2.5.1.22
   H(+) + 5'-S-methyl-5'-thioadenosine + spermine(4+) <=> spermidine(3+) + S-adenosylmethioninaminium  (intracellular)
   Genes: GSU2502 or MetaCyc_GH27_2535_MONOMER

12. S-adenosyl-L-methionine carboxy-lyase [(5-deoxy-5-adenosyl)(3-aminopropyl)methylsulfonium-forming], EC 4.1.1.50
   H(+) + S-adenosyl-L-methionine <=> CO(2) + S-adenosylmethioninaminium  (intracellular)

13. L-cystathionine L-homocysteine-lyase (deaminating; pyruvate-forming), EC 4.4.1.8
   H2O + L-cystathionine dizwitterion <=> homocysteine zwitterion + NH4(+) + pyruvate  (intracellular)
   Genes: GSU0944 or GSU0945 or MetaCyc_GH27_953_MONOMER or MetaCyc_GH27_954_MONOMER

14. 5-Methyltetrahydrofolate:L-homocysteine S-methyltransferase, EC 2.1.1.13, 2.1.1.14
   L-methionine zwitterion + (6S)-5,6,7,8-tetrahydrofolate <=> homocysteine zwitterion + 5-methyltetrahydrofolate(2-)  (intracellular)
   Genes: GSU2921 or GSU2974 or MetaCyc_GH27_2962_MONOMER

15. S-Adenosyl-L-homocysteine hydrolase, EC 3.3.1.1
   S-adenosyl-L-homocysteine + H2O <=> homocysteine zwitterion + adenosine  (intracellular)
   Genes: GSU1875 or MetaCyc_GH27_1905_MONOMER

16. S-Adenosyl-L-methionine:L-homocysteine S-methyltransferase, EC 2.1.1.-, 2.1.1.10
   H(+) + S-adenosyl-L-homocysteine + L-methionine zwitterion <=> homocysteine zwitterion + S-adenosyl-L-methionine  (intracellular)
   Genes: GSU2974 or GSU2921 or MetaCyc_GH27_3013_MONOMER

17. ATP:L-methionine S-adenosyltransferase, EC 2.5.1.6
   H2O + ATP + L-methionine zwitterion <=> diphosphate(3-) + S-adenosyl-L-methionine + phosphate  (intracellular)
   Genes: GSU0918 or GSU1880 or MetaCyc_GH27_927_MONOMER or MetaCyc_GH27_1910_MONOMER

18. S-Adenosyl-L-methionine:DNA (cytosine-5-)-methyltransferase, EC 2.1.1.37
   H(+) + a DNA 5-methylcytosine + S-adenosyl-L-homocysteine <=> DNA-Cytosines + S-adenosyl-L-methionine  (intracellular)
   Genes: GSU0227

19. O-acetyl-L-homoserine:hydrogen sulfide S-(3-amino-3-carboxypropyl)transferase, EC 2.5.1.49, 4.2.99.10, 4.2.99.8
   O-acetyl-L-homoserine zwitterion + hydrogen sulfide <=> homocysteine zwitterion + acetate  (intracellular)
   Genes: GSU1183 or GSU2425 or MetaCyc_GH27_1194_MONOMER or MetaCyc_GH27_2458_MONOMER

20. O3-acetyl-L-serine:hydrogen-sulfide 2-amino-2-carboxyethyltransferase, EC 2.5.1.47, 2.5.1.49, 2.5.1.65, 4.2.99.8
   acetate + L-cysteine zwitterion <=> O-acetyl-L-serine zwitterion + hydrogen sulfide  (intracellular)
   Genes: GSU0535 or GSU3158 or MetaCyc_GH27_540_MONOMER or MetaCyc_GH27_3199_MONOMER

21. O3-Acetyl-L-serine acetate-lyase (adding hydrogen sulfide), EC 2.5.1.47, 2.5.1.48
   H(+) + S-sulfo-L-cysteine + acetate <=> trioxidosulfanidosulfate(1-) + O-acetyl-L-serine zwitterion  (intracellular)
   Genes: GSU3158 or MetaCyc_GH27_540_MONOMER or MetaCyc_GH27_3199_MONOMER

22. O-acetyl-L-homoserine acetate-lyase (L-homocysteine forming), EC 2.5.1.49
   H(+) + thioredoxin + trioxidosulfanidosulfate(1-) + O-acetyl-L-homoserine zwitterion <=> homocysteine zwitterion + thioredoxin disulfide + acetate + HSO(3)(-)  (intracellular)
   Genes: GSU1183 or GSU2425

23. Trimethylaminoacetate:L-homosysteine S-methyltransferase, EC 2.1.1.5
   homocysteine zwitterion + betaine <=> N,N-dimethylglycine zwitterion + L-methionine zwitterion  (intracellular)
   Genes: GSU2921 or GSU2974

24. 5-Methyltetrahydropteroyltri-L-glutamate:L-homocysteine S-methyltransferase, EC 2.1.1.14
   homocysteine zwitterion + 5-methyltetrahydropteroyltri-L-glutamate(4-) <=> tetrahydropteroyltri-L-glutamate(4-) + L-methionine zwitterion  (intracellular)
   Genes: GSU2921 or GSU2974

25. N-Formyl-L-methionine amidohydrolase, EC 3.5.1.31
   H2O + N-formyl-L-methioninate <=> formate + L-methionine zwitterion  (intracellular)
   Genes: MetaCyc_GH27_135_MONOMER or MetaCyc_GH27_3496_MONOMER

26. S-(5-deoxy-D-ribos-5-yl)-L-homocysteine homocysteine-lyase [(4S)-4,5-dihydroxypentan-2,3-dione-forming], EC 4.4.1.21
   homocysteine zwitterion + (S)-4,5-dihydroxypentane-2,3-dione <=> S-(5-deoxy-D-ribos-5-yl)-L-homocysteine zwitterion  (intracellular)

27. S-Adenosyl-L-homocysteine homocysteinylribohydrolase, EC 3.2.2.9
   adenine + S-(5-deoxy-D-ribos-5-yl)-L-homocysteine zwitterion <=> S-adenosyl-L-homocysteine + H2O  (intracellular)
   Genes: GSU0453 or GSU1897 or MetaCyc_GH27_457_MONOMER or MetaCyc_GH27_1927_MONOMER

28. L-Cysteine hydrogen-sulfide-lyase (deaminating; pyruvate-forming), EC 4.1.99.1, 4.4.1.1, 4.4.1.8
   H2O + L-cysteine zwitterion <=> H(+) + NH4(+) + pyruvate + hydrogen sulfide  (intracellular)
   Genes: GSU0944 or GSU0945

29. L-Cystine L-Cysteine-lyase (deaminating), EC 4.4.1.1, 4.4.1.8
   H2O + L-cystine zwitterion <=> NH4(+) + pyruvate + 3-disulfanyl-L-alanine zwitterion  (intracellular)
   Genes: GSU0944 or GSU0945

30. L-cysteate:2-oxoglutarate aminotransferase, EC 2.6.1.1
   2-oxoglutarate + L-cysteate(1-) <=> 3-sulfonatopyruvate(2-) + L-glutamate  (intracellular)
   Genes: GSU1061 or GSU1242 or MetaCyc_GH27_1068_MONOMER or MetaCyc_GH27_1251_MONOMER

31. 3-sulfino-L-alanine:2-oxoglutarate aminotransferase, EC 2.6.1.-, 2.6.1.1
   2-oxoglutarate + 3-sulfino-L-alanine <=> 3-sulfinyl-pyruvate + L-glutamate  (intracellular)
   Genes: GSU1061 or GSU1242

32. L-Cysteine:2-oxoglutarate aminotransferase, EC 2.6.1.1, 2.6.1.3
   2-oxoglutarate + L-cysteine zwitterion <=> 3-mercaptopyruvate + L-glutamate  (intracellular)
   Genes: GSU1061 or GSU1242

33. L-cysteine:2-oxoglutarate aminotransferase, EC 2.6.1.1
   2-oxoglutarate + L-cysteine zwitterion <=> 3-mercaptopyruvate + glutamate(1-)  (intracellular)
   Genes: GSU1061 or GSU1242

34. O-Succinyl-L-homoserine succinate-lyase (adding cysteine), EC 2.5.1.48, 4.2.99.9
   H(+) + succinate(2-) + L-cystathionine dizwitterion <=> L-cysteine zwitterion + O-succinyl-L-homoserinate(1-)  (intracellular)

Subsystem: Cysteine and methionine metabolism